Cardiolipin Biosynthesis CL(16:1(9Z)/18:0/20:2(11Z,14Z)/20:4(5Z,8Z,11Z,14Z)) (SMP0284257)

Organism: Mus musculus
Category: Metabolite Pathway / Metabolic

Reactions among these elements
1. Dihydroxyacetone phosphate + NADH => Glycerol 3-phosphate + NAD; enzyme: Glycerol-3-phosphate dehydrogenase [NAD(+)], cytoplasmic (Gpd1)
2. LysoPA(16:1(9Z)/0:0) + Stearoyl-CoA => PA(16:1(9Z)/18:0) + Coenzyme A; enzyme: 1-Acyl-sn-glycerol-3-phosphate acyltransferase epsilon (Agpat5)
3. Cytidine triphosphate + PA(16:1(9Z)/18:0) => Pyrophosphate + CDP-DG(16:1(9Z)/18:0); enzyme: Phosphatidate cytidylyltransferase 2 (Cds2)
4. CDP-DG(16:1(9Z)/18:0) + Glycerol 3-phosphate => PGP(16:1(9Z)/18:0) + Cytidine monophosphate; enzyme: CDP-diacylglycerol--glycerol-3-phosphate 3-phosphatidyltransferase, mitochondrial (Pgs1)

Proteins
Glycerol-3-phosphate dehydrogenase [NAD(+)], cytoplasmic (Gpd1, P13707); Glycerol-3-phosphate dehydrogenase [NAD(+)], cytoplasmic (Gpd1, Q5DTS5); 1-Acyl-sn-glycerol-3-phosphate acyltransferase epsilon (Agpat5, Q9D1E8); 1-acyl-sn-glycerol-3-phosphate acyltransferase epsilon (Agpat5, Q8CGN6); Phosphatidate cytidylyltransferase 2 (Cds2, Q99L43); Phosphatidate cytidylyltransferase 2 (Cds2, Q6NSU1); CDP-diacylglycerol--glycerol-3-phosphate 3-phosphatidyltransferase, mitochondrial (Pgs1, Q8BHF7); CDP-diacylglycerol--glycerol-3-phosphate 3-phosphatidyltransferase, mitochondrial (Pgs1, Q8R4R7); Phosphatidylglycerophosphatase and protein-tyrosine phosphatase 1 (Ptpmt1, Q66GT5); Phosphatidylglycerophosphatase and protein-tyrosine phosphatase 1 (Ptpmt1, Q9D622); Glycerol-3-phosphate acyltransferase; Cardiolipin synthase

Genes in the diagram
Gpam, Crls1

Metabolites
CDP-DG(16:1(9Z)/18:0); Coenzyme A; Cytidine monophosphate; Cytidine triphosphate; Dihydroxyacetone phosphate; Glycerol 3-phosphate; Hydrogen Ion; LysoPA(16:1(9Z)/0:0); NAD; NADH; PA(16:1(9Z)/18:0); PG(16:0/16:0); PGP(16:1(9Z)/18:0); Phosphate; Pyrophosphate; Stearoyl-CoA; Water

Description
Cardiolipin (CL) is an important component of the inner mitochondrial membrane where it constitutes about 20% of the total lipid composition. It is essential for the optimal function of numerous enzymes that are involved in mitochondrial energy metabolism (Wikipedia). Cardiolipin biosynthesis occurs mainly in the mitochondria, but there also exists an alternative synthesis route for CDP-diacylglycerol that takes place in the endoplasmic reticulum. This second route may supplement this pathway. All membrane-localized enzymes are coloured dark green in the image. First, dihydroxyacetone phosphate (or glycerone phosphate) from glycolysis is used by the cytosolic enzyme glycerol-3-phosphate dehydrogenase [NAD(+)] to synthesize sn-glycerol 3-phosphate. Second, the mitochondrial outer membrane enzyme glycerol-3-phosphate acyltransferase esterifies an acyl-group to the sn-1 position of sn-glycerol 3-phosphate to form 1-acyl-sn-glycerol 3-phosphate (lysophosphatidic acid or LPA). Third, the enzyme 1-acyl-sn-glycerol-3-phosphate acyltransferase converts LPA into phosphatidic acid (PA or 1,2-diacyl-sn-glycerol 3-phosphate) by esterifying an acyl-group to the sn-2 position of the glycerol backbone. PA is then transferred to the inner mitochondrial membrane to continue cardiolipin synthesis. Fourth, magnesium-dependent phosphatidate cytidylyltransferase catalyzes the conversion of PA into CDP-diacylglycerol. Fifth, CDP-diacylglycerol--glycerol-3-phosphate 3-phosphatidyltransferase synthesizes phosphatidylglycerophosphate (PGP). Sixth, phosphatidylglycerophosphatase and protein-tyrosine phosphatase dephosphorylates PGP to form phosphatidylglycerol (PG). Last, cardiolipin synthase catalyzes the synthesis of cardiolipin by transferring a phosphatidyl group from a second CDP-diacylglycerol to PG. It requires a divalent metal cation cofactor.

References
PMID 3027100, PMID 3755721, PMID 3015943, PMID 1721057, PMID 16682971, PMID 16141072